One subsystem of 376_genome (pavan-kumar-s/community_modelling), a genome-scale metabolic model of an organism or community that the file does not name: 57 reactions and 1 gene.

reaction | equation | compartment | EC | gene rule | PMID
2,5-dioxopentanoate:NADP+ 5-oxidoreductase | H2O + NADP + 2,5-Dioxopentanoate <=> 2 H+ + 2-Oxoglutarate + NADPH | cytosol | 1.2.1.3, 1.1.1.70 | - | -
Acetaldehyde:NAD+ oxidoreductase | H2O + NAD + Acetaldehyde => 2 H+ + NADH + Acetate | cytosol | 1.2.1.3, 1.1.1.70 | - | -
3-aminopropanal:NAD+ oxidoreductase | 2 H+ + NADH + beta-Alanine <=> H2O + NAD + 3-Aminopropanal | cytosol | 1.2.1.3, 1.1.1.70 | - | -
Butanoate:CoA ligase (AMP-forming) | ATP + CoA + Butyrate => H+ + AMP + PPi + Butyryl-CoA | cytosol | 6.2.1.3 | NODE_8_175658_177307 | -
Palmitate:CoA ligase (AMP-forming) | ATP + CoA + Palmitate => H+ + AMP + PPi + Palmitoyl-CoA | cytosol | 6.2.1.3 | NODE_8_175658_177307 | -
D-Glyceraldehyde:NAD+ oxidoreductase | H2O + NAD + D-Glyceraldehyde => 2 H+ + NADH + Glycerate | cytosol | 1.2.1.3, 1.1.1.70 | - | -
4-Aminobutyraldehyde:NAD+ oxidoreductase | H2O + NADP + 4-Aminobutanal => 2 H+ + NADPH + GABA | cytosol | 1.2.1.3, 1.1.1.70 | - | -
4-aminobutanal:NAD+ 1-oxidoreductase | H2O + NAD + 4-Aminobutanal => 2 H+ + NADH + GABA | cytosol | 1.2.1.3, 1.1.1.70 | - | -
Indole-3-acetaldehyde:NAD+ oxidoreductase | H2O + NAD + Indoleacetaldehyde <=> 2 H+ + NADH + Indoleacetate | cytosol | 1.2.1.3, 1.1.1.70 | - | -
2-Propyn-1-al:NAD+ oxidoreductase | H2O + NAD + 2-Propyn-1-al <=> 2 H+ + NADH + Propynoate | cytosol | 1.2.1.3, 1.1.1.70 | - | -
D-Glucuronolactone:NAD+ oxidoreductase | 2 H2O + NAD + Glucurone => 3 H+ + NADH + D-Glucarate | cytosol | 1.2.1.3, 1.1.1.70 | - | -
4-Trimethylammoniobutanal:NAD+ 1-oxidoreductase | H2O + NAD + 4-Trimethylammoniobutanal <=> 2 H+ + NADH + gamma-butyrobetaine | cytosol | 1.2.1.3, 1.1.1.70 | - | -
3,4-Dihydroxyphenylacetaldehyde:NAD+ oxidoreductase | H2O + NAD + Protocatechuatealdehyde <=> 2 H+ + NADH + Homoprotocatechuate | cytosol | 1.2.1.3, 1.1.1.70 | - | -
(S)-Methylmalonate semialdehyde:NAD+ oxidoreductase | H2O + NAD + 3-Oxo-2-methylpropanoate <=> 2 H+ + NADH + Methylmalonate | cytosol | 1.2.1.3, 1.1.1.70 | - | -
Imidazole acetaldehyde:NAD+ oxidoreductase | H2O + NAD + Imidazole acetaldehyde <=> 2 H+ + NADH + 4-Imidazoleacetate | cytosol | 1.2.1.3, 1.1.1.70 | - | -
3alpha,7alpha-Dihydroxy-5beta-cholestan-26-al:NAD+ oxidoreductase | H2O + NAD + 3alpha,7alpha-Dihydroxy-5beta-cholestan-26-al <=> 2 H+ + NADH + 3alpha,7alpha-Dihydroxy-5beta-cholestanate | cytosol | 1.2.1.3, 1.1.1.70 | - | -
3,4-Dihydroxymandelaldehyde:NAD+ oxidoreductase | H2O + NAD + 3,4-Dihydroxymandelaldehyde <=> 2 H+ + NADH + Dihydroxymandelic acid | cytosol | 1.2.1.3, 1.1.1.70 | - | -
3-Methoxy-4-hydroxyphenylglycolaldehyde:NAD+ oxidoreductase | H2O + NAD + 3-Methoxy-4-hydroxyphenylglycolaldehyde <=> 2 H+ + NADH + Vanillylmandelic acid | cytosol | 1.2.1.3, 1.1.1.70 | - | -
5-Hydroxyindoleacetaldehyde:NAD+ oxidoreductase | H2O + NAD + 5-Hydroxyindoleacetaldehyde <=> 2 H+ + NADH + 5-Hydroxyindoleacetate | cytosol | 1.2.1.3, 1.1.1.70 | - | -
N4-Acetylaminobutanal:NAD+ oxidoreductase | H2O + NAD + N4-Acetylaminobutanal <=> 2 H+ + NADH + 4-Acetamidobutanoate | cytosol | 1.2.1.3, 1.1.1.70 | - | -
Chloroacetaldehyde:NAD+ oxidoreductase | H2O + NAD + 2-Chloroethanal <=> 2 H+ + NADH + Chloroacetic acid | cytosol | 1.2.1.3, 1.1.1.70 | - | -
Aldehyde:NAD+ oxidoreductase | H2O + NAD + Perillaldehyde <=> 2 H+ + NADH + Perillic acid | cytosol | 1.2.1.3, 1.1.1.70 | - | -
FACOAL140(ISO) | ATP + CoA + fa1 => AMP + PPi + fa1coa | cytosol | 6.2.1.3 | NODE_8_175658_177307 | -
FACOAL150(anteiso) | ATP + CoA + fa4 => AMP + PPi + fa4coa | cytosol | 6.2.1.3 | NODE_8_175658_177307 | -
FACOAL150(ISO) | ATP + CoA + fa3 => AMP + PPi + fa3coa | cytosol | 6.2.1.3 | NODE_8_175658_177307 | -
FACOAL160(ISO) | ATP + CoA + fa6 => AMP + PPi + fa6coa | cytosol | 6.2.1.3 | NODE_8_175658_177307 | -
FACOAL170(anteiso) | ATP + CoA + fa12 => AMP + PPi + fa12coa | cytosol | 6.2.1.3 | NODE_8_175658_177307 | -
FACOAL170(ISO) | ATP + CoA + fa11 => AMP + PPi + fa11coa | cytosol | 6.2.1.3 | NODE_8_175658_177307 | -
acyl-coenzyme A ligase | ATP + CoA + Myristic acid => H+ + AMP + PPi + Myristoyl-CoA | cytosol | 6.2.1.3 | NODE_8_175658_177307 | -
fatty-acid-CoA ligase (decanoate transport via vectoral Co-A coupling) | ATP [cytosol] + CoA [cytosol] + H+ [extracellular space] + Decanoate [extracellular space] => 2 H+ [cytosol] + AMP [cytosol] + PPi [cytosol] + Decanoyl-CoA [cytosol] | several | 6.2.1.3 | NODE_8_175658_177307 | -
fatty-acid-CoA ligase (dodecanoate transport via vectoral Co-A coupling) | ATP [cytosol] + CoA [cytosol] + H+ [extracellular space] + ddca [extracellular space] => 2 H+ [cytosol] + AMP [cytosol] + PPi [cytosol] + Lauroyl-CoA [cytosol] | several | 6.2.1.3 | NODE_8_175658_177307 | -
fatty-acid-CoA ligase (tetradecanoate transport via vectoral Co-A coupling) | ATP [cytosol] + CoA [cytosol] + H+ [extracellular space] + Myristic acid [extracellular space] => 2 H+ [cytosol] + AMP [cytosol] + PPi [cytosol] + Myristoyl-CoA [cytosol] | several | 6.2.1.3 | NODE_8_175658_177307 | -
fatty-acid-CoA ligase (tetradecenoate transport via vectoral Co-A coupling) | ATP [cytosol] + CoA [cytosol] + H+ [extracellular space] + tetradecenoate [extracellular space] => H+ [cytosol] + AMP [cytosol] + PPi [cytosol] + Tetradecenoyl-CoA [cytosol] | several | 6.2.1.3 | NODE_8_175658_177307 | -
fatty-acid-CoA ligase (hexadecanoate transport via vectoral Co-A coupling) | ATP [cytosol] + CoA [cytosol] + H+ [extracellular space] + Palmitate [extracellular space] => 2 H+ [cytosol] + AMP [cytosol] + PPi [cytosol] + Palmitoyl-CoA [cytosol] | several | 6.2.1.3 | NODE_8_175658_177307 | -
fatty-acid-CoA ligase (hexadecenoate transport via vectoral Co-A coupling) | ATP [cytosol] + CoA [cytosol] + H+ [extracellular space] + hexadecenoate [extracellular space] => H+ [cytosol] + AMP [cytosol] + PPi [cytosol] + Hexadecenoyl-CoA [cytosol] | several | 6.2.1.3 | NODE_8_175658_177307 | -
fatty-acid-CoA ligase (octadecanoate transport via vectoral Co-A coupling) | ATP [cytosol] + CoA [cytosol] + H+ [extracellular space] + ocdca [extracellular space] => 2 H+ [cytosol] + AMP [cytosol] + PPi [cytosol] + strcoa [cytosol] | several | 6.2.1.3 | NODE_8_175658_177307 | -
fatty-acid-CoA ligase (octadecenoate transport via vectoral Co-A coupling) | ATP [cytosol] + CoA [cytosol] + H+ [extracellular space] + octadecenoate [extracellular space] => H+ [cytosol] + AMP [cytosol] + PPi [cytosol] + Octadecenoyl-CoA [cytosol] | several | 6.2.1.3 | NODE_8_175658_177307 | -
fatty-acid-CoA ligase (hexanoate transport via vectoral Co-A coupling) | ATP [cytosol] + CoA [cytosol] + H+ [extracellular space] + Hexanoate [extracellular space] => 2 H+ [cytosol] + AMP [cytosol] + PPi [cytosol] + Hexanoyl-CoA [cytosol] | several | 6.2.1.3 | NODE_8_175658_177307 | -
fatty-acid-CoA ligase (octanoate transport via vectoral Co-A coupling) | ATP [cytosol] + CoA [cytosol] + H+ [extracellular space] + octanoate [extracellular space] => 2 H+ [cytosol] + AMP [cytosol] + PPi [cytosol] + Octanoyl-CoA [cytosol] | several | 6.2.1.3 | NODE_8_175658_177307 | -
fatty-acid--CoA ligase (octadecynoate) | ATP + CoA + octadecynoate => AMP + PPi + Octadecynoyl-CoA | cytosol | 6.2.1.3 | NODE_8_175658_177307 | -
acyl-coenzyme A ligase | ATP + CoA + ocdca => H+ + AMP + PPi + strcoa | cytosol | 6.2.1.3 | NODE_8_175658_177307 | -
acyl-coenzyme A ligase | ATP + CoA + ddca => H+ + AMP + PPi + Lauroyl-CoA | cytosol | 6.2.1.3 | NODE_8_175658_177307 | -
fatty-acid--CoA ligase (decanoate), peroxisomal | ATP + CoA + Decanoate => H+ + AMP + PPi + Decanoyl-CoA | cytosol | 6.2.1.3 | NODE_8_175658_177307 | -
1-octanal dehydrogenase (NAD+) | H2O + NAD + octanal <=> 2 H+ + NADH + octanoate | cytosol | 1.2.1.3, 1.1.1.70 | - | -
octanoyl-CoA ligase | ATP + CoA + octanoate => H+ + AMP + PPi + Octanoyl-CoA | cytosol | 6.2.1.3 | NODE_8_175658_177307 | -
fatty aldehyde dehydrogenase | H2O + NAD + 1-Octanal <=> 2 H+ + NADH + octanoate | cytosol | 1.2.1.3, 1.1.1.70 | - | -
fatty-acid--CoA ligase (Iso-C16:1) | ATP + CoA + Fatty acid (Iso-C16:1) <=> H+ + AMP + PPi + Iso-C16:1 CoA | cytosol | 6.2.1.3 | NODE_8_175658_177307 | -
fatty-acid--CoA ligase (anteiso-C17:1) | ATP + CoA + Fatty acid (Anteiso-C17:1) <=> H+ + AMP + PPi + Anteiso-C17:1 CoA | cytosol | 6.2.1.3 | NODE_8_175658_177307 | -
fatty-acid--CoA ligase (Iso-C17:1) | ATP + CoA + Fatty acid (Iso-C17:1) <=> H+ + AMP + PPi + Iso-C17:1 CoA | cytosol | 6.2.1.3 | NODE_8_175658_177307 | -
fatty-acid--CoA ligase (Iso-C14:0) | ATP + CoA + fa1 => AMP + PPi + Iso-C14:0 CoA | cytosol | 6.2.1.3 | NODE_8_175658_177307 | -
fatty-acid--CoA ligase (anteiso-C15:0) | ATP + CoA + fa4 => AMP + PPi + Anteiso-C15:0 CoA | cytosol | 6.2.1.3 | NODE_8_175658_177307 | -
fatty-acid--CoA ligase (Iso-C15:0) | ATP + CoA + fa3 => AMP + PPi + Iso-C15:0 CoA | cytosol | 6.2.1.3 | NODE_8_175658_177307 | -
fatty-acid--CoA ligase (Iso-C16:0) | ATP + CoA + fa6 => AMP + PPi + Iso-C16:0 CoA | cytosol | 6.2.1.3 | NODE_8_175658_177307 | -
fatty-acid--CoA ligase (Iso-C17:0) | ATP + CoA + fa11 => AMP + PPi + Iso-C17:0 CoA | cytosol | 6.2.1.3 | NODE_8_175658_177307 | -
acyl coa transferase (c18:1(c9)) | ATP + CoA + Oleate => H+ + AMP + PPi + cis-octadec-9-enoyl-coa | cytosol | 6.2.1.3 | NODE_8_175658_177307 | -
3-Butyn-1-al:NAD+ oxidoreductase | H2O + NAD + 3-Butyn-1-al <=> 2 H+ + NADH + 3-Butynoate | cytosol | 1.2.1.3, 1.1.1.70 | - | -
ALDEHYDE DEHYDROGENASE | H2O + NAD + 2-Oxopropanal => Pyruvate + 2 H+ + NADH | cytosol | 1.2.1.3, 1.1.1.70 | - | -

Subsystem: ceramide degradation by alpha-oxidation